Butanoate metabolism in an organism or community that the file does not name
Subsystem of SRR9274786.asm1 (Gibbons-Lab/2021_microbiome_course_data), a genome-scale metabolic model of an organism or community that the file does not name. It holds 17 reactions and 17 genes.
The model file names no subsystems; reactions are grouped by the subsystem or pathway that their identifiers have in BiGG, VMH, KEGG or MetaCyc, so a group may be only a fragment of its pathway.

1. AAAN
   Acetaldehyde + Acetyl-CoA + H+ + NADH <-> S-acetoin + CoA + NAD+  (cytosol)
   Genes: k141_422_2 and k141_422_5

2. Alcohol dehydrogenase (butanol) NADP depnedent, EC 1.1.1.-, 1.1.1.1, 1.1.1.188, 1.1.1.2, 1.1.1.21
   Butanol + NADP+ -> Butanal + H+ + NADPH  (cytosol)
   Genes: k141_375_6

3. Butanol synthase, EC 1.1.1.-
   Butanal + H+ + NADH <-> 1-Butanol + NAD+  (cytosol)
   Genes: k141_174_2 or k141_375_6 or k141_70_16

4. Butanol synthase (NADPH), EC 1.1.1.-, 1.1.1.1, 1.1.1.188, 1.1.1.2, 1.1.1.21
   Butanal + H+ + NADPH -> 1-Butanol + NADP+  (cytosol)
   Genes: k141_375_6

5. 3-HYDROXYBUTYRATE-DEHYDROGENASE-RXN, EC 1.1.1.30
   (R)-3-Hydroxybutanoate + NAD+ <-> Acetoacetate + H+ + NADH  (cytosol)
   Genes: k141_302_24 or k141_411_2

6. R R  butanediol dehydrogenase, EC 1.1.1.4
   R R 2 3 Butanediol + NAD+ <-> R Acetoin + H+ + NADH  (cytosol)
   Genes: k141_162_1 or k141_233_4 or k141_302_24 or k141_345_49

7. Acetoin dehydrogenase, EC 1.1.1.303
   R Acetoin + NAD+ -> Diacetyl + H+ + NADH  (cytosol)
   Genes: k141_302_24

8. ACTD_1
   Diacetyl + NADH + H+ -> R Acetoin + NAD+  (cytosol)
   Genes: k141_145_2

9. Acetoin dehydrogenase
   R Acetoin + NADP+ -> Diacetyl + H+ + NADPH  (cytosol)
   Genes: k141_302_24

10. SAOR
   Diacetyl + NADH + H+ -> S-acetoin + NAD+  (cytosol)
   Genes: k141_145_2

11. Butyrate kinase, EC 2.7.2.7
   ATP + Butyrate (n-C4:0) <-> ADP + Butanoyl phosphate  (cytosol)
   Genes: k141_105_40

12. Phosphate butyryltransferase, EC 2.3.1.19
   Butanoyl-CoA + Phosphate <-> Butanoyl phosphate + CoA  (cytosol)
   Genes: k141_105_39 or k141_381_31

13. HCO3 equilibration reaction, EC 4.2.1.1
   CO2 + H2O <-> H+ + Bicarbonate  (cytosol)
   Genes: k141_245_33 or k141_74_23 (can also be spontaneous)

14. T2ECR
   Crotonoyl-CoA + H+ + NADPH -> Butanoyl-CoA + NADP+  (cytosol)
   Genes: k141_272_19

15. BNOCA
   Butanoyl-CoA + H+ + NADPH -> Butanal + CoA + NADP+  (cytosol)
   Genes: k141_375_6

16. Butyryl-coA reductase (NADH), EC 1.2.1.10, 1.2.1.57, 1.2.1.87
   Butanoyl-CoA + H+ + NADH -> Butanal + CoA + NAD+  (cytosol)
   Genes: k141_375_6

17. VACOAI_2
   4 H+ + Vinylacetyl-CoA <-> Crotonyl-CoA  (cytosol)

Genes: k141_422_2, k141_422_5, k141_302_24, k141_145_2, k141_375_6, k141_411_2, k141_162_1, k141_233_4, k141_345_49, k141_174_2, k141_70_16, k141_105_40, k141_245_33, k141_74_23, k141_105_39, k141_381_31, k141_272_19